SRR9222281.asm1 (Gibbons-Lab/2021_microbiome_course_data): Cell Wall/Membrane/Envelope Metabolism
Organism: an organism or community that the file does not name
3 reactions and 3 genes.
The model file names no subsystems; reactions are grouped by the subsystem or pathway that their identifiers have in BiGG, VMH, KEGG or MetaCyc, so a group may be only a fragment of its pathway.

1. Myo-inositol 1-phosphatase
   H2O + 1D-myo-Inositol 1-phosphate => Myo-Inositol + Phosphate  (cytosol)
   Genes: k141_9_86

2. UDP-N-acetylglucosamine diphosphorylase
   N-Acetyl-D-glucosamine 1-phosphate + UTP + H+ => Diphosphate + UDP-N-acetyl-D-glucosamine  (cytosol)
   Genes: k141_115_64

3. UDP-N-acetylglucosamine 1-carboxyvinyltransferase
   Phosphoenolpyruvate + UDP-N-acetyl-D-glucosamine => Phosphate + UDP-N-acetyl-3-O-(1-carboxyvinyl)-D-glucosamine  (cytosol)
   Genes: k141_481_174